One subsystem of Generated by homology with MetaCyc database (JunGeng/Microbiota-D3), a genome-scale metabolic model of Lachnospiraceae bacterium: 4 reactions and 1 gene.

1. uroporphyrinogen-III C-methyltransferase;uroporphyrin-III (C2)-methyltransferase;S-adenosyl-L-methionine:uroporphyrinogen-III C-methyltransferase;uroporphyrinogen-III (C2)-methyltransferase
   S-Adenosyl-L-methionine + uroporphyrinogen-III -> S-adenosyl-L-homocysteine + precorrin-1 + H+  (system)
   Genes: WP_009251703.1

2. uroporphyrinogen-III (C7)-methyltransferase;uroporphyrin-III (C7)-methyltransferase;precorrin-1 C-methyltransferase;S-adenosyl-L-methionine:precorrin-1 C-methyltransferase
   precorrin-1 + S-Adenosyl-L-methionine -> S-adenosyl-L-homocysteine + precorrin-2  (system)
   Genes: WP_009251703.1

3. precorrin-2 dehydrogenase, EC 1.3.1.76
   precorrin-2 + NAD+ -> NADH + 2 H+ + sirohydrochlorin  (system)
   Genes: WP_009251703.1

4. sirohydrochlorin ferrochelatase, EC 4.99.1.4
   Fe2+ + sirohydrochlorin -> 2 H+ + siroheme  (system)
   Genes: WP_009251703.1

Subsystem: siroheme biosynthesis